One subsystem of KBase model GCF_000767465.1, a genome-scale metabolic model of Novosphingobium pentaromativorans US6-1: 6 reactions and 12 genes.
The model file names no subsystems; reactions are grouped by the subsystem or pathway that their identifiers have in BiGG, VMH, KEGG or MetaCyc, so a group may be only a fragment of its pathway.

- Glucose-1-phosphate + TTP <-> PPi + dTDPglucose in the cytosol. dTTP:alpha-D-glucose-1-phosphate thymidylyltransferase (EC 2.7.7.24), encoded by JI59_RS24995 and JI59_RS25180.
- dTDPglucose -> H2O + dTDP-4-oxo-6-deoxy-D-glucose in the cytosol. dTDPglucose 4,6-hydro-lyase (EC 4.2.1.46), encoded by JI59_RS14255 and JI59_RS24985 and JI59_RS25170.
- dTDP-4-oxo-6-deoxy-D-glucose <-> dTDP-4-oxo-L-rhamnose in the cytosol. dTDP-4-dehydro-6-deoxy-D-glucose 3,5-epimerase (EC 5.1.3.13), encoded by JI59_RS24980 and JI59_RS25165.
- NADP + dTDP-rhamnose <-> NADPH + H+ + dTDP-4-oxo-L-rhamnose in the cytosol. dTDP-6-deoxy-L-mannose:NADP+ 4-oxidoreductase (EC 1.1.1.133), encoded by JI59_RS24990 and JI59_RS25175.
- H2O + Inositol 3-phosphate -> Phosphate + L-Inositol in the cytosol. 1D-myo-Inositol 3-phosphate phosphohydrolase (EC 3.1.3.25), encoded by JI59_RS01830 and JI59_RS18640.
- ATP + D-Glucose <-> ADP + H+ + D-glucose-6-phosphate in the cytosol. ATP:D-glucose 6-phosphotransferase (EC 2.7.1.1, 2.7.1.2), encoded by JI59_RS13670.

Subsystem: Streptomycin biosynthesis